Xylene degradation - Escherichia coli O111:H- 11128 (EHEC)
KEGG pathway eoi00622
Organism: Escherichia coli O111:H- 11128 (EHEC) (Prokaryotes > Bacteria > Enterobacteria > Escherichia)
The steps and any description are KEGG's general ones. This genome's genes are matched to them by orthology.
Class: Metabolism > Xenobiotics biodegradation and metabolism

## Reactions
- 2-Hydroxy-2,4-pentadienoate => 4-Hydroxy-2-oxopentanoate. 2-Hydroxy-2,4-pentadienoate + H2O <=> 4-Hydroxy-2-oxopentanoate (R02601, EC 4.2.1.80). Catalysed by 2-keto-4-pentenoate hydratase: mhpD (ECO111_0386).
- 4-Hydroxy-2-oxopentanoate => Pyruvate + Acetaldehyde. Acetaldehyde + Pyruvate <=> 4-Hydroxy-2-oxopentanoate (R00750, EC 4.1.3.39). Catalysed by 4-hydroxy 2-oxovalerate aldolase: mhpE (ECO111_0388).
- Acetaldehyde <=> Acetyl-CoA. Acetaldehyde + CoA + NAD+ <=> Acetyl-CoA + NADH + H+ (R00228, EC 1.2.1.10). Catalysed by acetaldehyde dehydrogenase: mhpF (ECO111_0387).
- 2-Hydroxy-5-methyl-cis,cis-muconate <=> 2-Oxo-5-methyl-cis-muconate (R05389, EC 5.3.2.6). Catalysed by 4-oxalocrotonate tautomerase: pptA (ECO111_1852).
